One subsystem of Streptococcus_thermophilus_CNRZ1066_SEED_model (yw595/SEED), a genome-scale metabolic model of Streptococcus thermophilus CNRZ1066: 24 reactions and 15 genes.

1. 2'-Deoxyguanosine 5'-monophosphate phosphohydrolase, EC 3.1.3.5
   H2O + dGMP => Phosphate + H+ + Deoxyguanosine  (cytosol)
   Genes: (peg.275) or (peg.303)

2. ATP:AMP phosphotransferase, EC 2.7.4.3
   ATP + dAMP <=> ADP + dADP  (cytosol)
   Genes: peg.1552

3. 2'-Deoxyadenosine 5'-monophosphate phosphohydrolase, EC 3.1.3.5
   H2O + dAMP => Phosphate + H+ + Deoxyadenosine  (cytosol)
   Genes: (peg.275) or (peg.303)

4. Deoxyadenosine aminohydrolase, EC 3.5.4.4
   H2O + H+ + Deoxyadenosine => NH3 + Deoxyinosine  (cytosol)
   Genes: peg.864

5. Deoxyinosine:orthophosphate ribosyltransferase, EC 2.4.2.4
   Phosphate + H+ + Deoxyinosine <=> HYXN + deoxyribose-1-phosphate  (cytosol)
   Genes: (peg.768) or (peg.771)

6. inosine:orthophosphate ribosyltransferase, EC 2.4.2.15
   Phosphate + H+ + Inosine <=> HYXN + Ribose 1-phosphate  (cytosol)
   Genes: (peg.768) or (peg.771)

7. IMP:pyrophosphate phosphoribosyltransferase, EC 2.4.2.8
   PRPP + HYXN => PPi + IMP  (cytosol)
   Genes: peg.218

8. IMP:L-aspartate ligase (GDP-forming), EC 6.3.4.4
   GTP + L-Aspartate + IMP => Phosphate + GDP + 2 H+ + Adenylosuccinate  (cytosol)
   Genes: peg.1699

9. N6-(1,2-Dicarboxyethyl)AMP AMP-lyase, EC 4.3.2.2
   Adenylosuccinate <=> AMP + Fumarate  (cytosol)
   Genes: (peg.287) or (peg.942)

10. IMP:NAD+ oxidoreductase, EC 1.1.1.205
   H2O + NAD + IMP <=> NADH + H+ + XMP  (cytosol)
   Genes: peg.330

11. Xanthosine-5'-phosphate:L-glutamine amido-ligase (AMP-forming), EC 6.3.5.2
   H2O + ATP + L-Glutamine + XMP => PPi + AMP + L-Glutamate + H+ + GMP  (cytosol)
   Genes: peg.1768

12. Guanosine 5'-monophosphate phosphohydrolase, EC 3.1.3.5
   H2O + GMP => Phosphate + H+ + Guanosine  (cytosol)
   Genes: (peg.275) or (peg.303)

13. guanosine:orthophosphate ribosyltransferase, EC 2.4.2.15
   Phosphate + H+ + Guanosine <=> Guanine + Ribose 1-phosphate  (cytosol)
   Genes: (peg.768) or (peg.771)

14. GMP:pyrophosphate phosphoribosyltransferase, EC 2.4.2.7
   PRPP + Guanine => PPi + GMP  (cytosol)
   Genes: peg.218

15. Adenosine:orthophosphate ribosyltransferase, EC 2.4.2.1
   Phosphate + H+ + Adenosine <=> Adenine + Ribose 1-phosphate  (cytosol)
   Genes: (peg.768) or (peg.771)

16. AMP:pyrophosphate phosphoribosyltransferase, EC 2.4.2.8
   PRPP + Adenine => PPi + AMP  (cytosol)
   Genes: peg.1378

17. Xanthosine:orthophosphate ribosyltransferase, EC 2.4.2.-, 2.4.2.1
   Phosphate + H+ + Xanthosine <=> XAN + Ribose 1-phosphate  (cytosol)
   Genes: (peg.768) or (peg.771)

18. XMP:pyrophosphate phosphoribosyltransferase, EC 2.4.2.8
   PRPP + XAN => PPi + XMP  (cytosol)
   Genes: (peg.218) or (peg.281)

19. Xanthosine 5'-phosphate phosphohydrolase, EC 3.1.3.5
   H2O + XMP => Phosphate + H+ + Xanthosine  (cytosol)
   Genes: (peg.275) or (peg.303)

20. Inosine 5'-monophosphate phosphohydrolase, EC 3.1.3.5
   H2O + IMP => Phosphate + H+ + Inosine  (cytosol)
   Genes: (peg.275) or (peg.303)

21. Adenosine 5'-monophosphate phosphohydrolase, EC 3.1.3.5
   H2O + AMP => Phosphate + H+ + Adenosine  (cytosol)
   Genes: (peg.275) or (peg.303)

22. Adenosine aminohydrolase, EC 3.5.4.4
   H2O + H+ + Adenosine => NH3 + Inosine  (cytosol)
   Genes: peg.864

23. ATP:AMP phosphotransferase, EC 2.7.4.3
   ATP + AMP <=> 2 ADP  (cytosol)
   Genes: peg.1552

24. ATP:nucleoside-diphosphate phosphatransferase, EC 2.7.4.6
   ATP + GDP <=> ADP + GTP  (cytosol)
   Genes: peg.1901

Subsystem: Purine conversions